# Glycerolipid metabolism - Prosthecochloris sp. SCSIO W1103
KEGG pathway proi00561
Organism: Prosthecochloris sp. SCSIO W1103 (Prokaryotes > Bacteria > Chlorobiota > Prosthecochloris)
The steps and any description are KEGG's general ones. This genome's genes are matched to them by orthology.
Only part of this genome's gene assignments is listed here.
Class: Metabolism > Lipid metabolism

Reactions
  Glycerol => sn-Glycerol 3-phosphate. ATP + Glycerol <=> ADP + sn-Glycerol 3-phosphate (R00847, EC 2.7.1.30). Catalysed by glycerol kinase: glpK (OO005_08180).
  Acyl phosphate + sn-Glycerol 3-phosphate => 1-Acyl-sn-glycerol 3-phosphate. Acyl phosphate + sn-Glycerol 3-phosphate <=> 1-Acyl-sn-glycerol 3-phosphate + Orthophosphate (R12241, EC 2.3.1.275). Catalysed by acyl phosphate:glycerol-3-phosphate acyltransferase: plsY (OO005_12485).
  D-Glyceraldehyde <=> D-Glycerate. D-Glyceraldehyde + NAD+ + H2O <=> D-Glycerate + NADH + H+ (R01752, EC 1.2.1.3). Catalysed by aldehyde dehydrogenase (NAD+): OO005_10880.
  Acyl-[acyl-carrier protein] => Acyl phosphate. Acyl-[acyl-carrier protein] + Orthophosphate <=> Acyl phosphate + Acyl-carrier protein (R12240, EC 2.3.1.274). Catalysed by phosphate acyltransferase: plsX (OO005_00840).
